# Metabolic pathways - Lignipirellula cremea (part 6 of 7)
KEGG pathway lcre01100
Organism: Lignipirellula cremea (Prokaryotes > Bacteria > Planctomycetota > Lignipirellula)
Projected from a reference pathway through KEGG orthologs, so not all of it need apply to this organism.

Further reactions:
- L-Cysteine + [Enzyme]-cysteine <=> [Enzyme]-S-sulfanylcysteine. [Enzyme]-cysteine + L-Cysteine <=> [Enzyme]-S-sulfanylcysteine + L-Alanine (R07460, EC 2.8.1.7). Catalysed by cysteine desulfurase: iscS_1 (Pla8534_25980), iscS_2 (Pla8534_63350), nifS (Pla8534_71780).
- 3-Sulfino-L-alanine <=> Hypotaurine. 3-Sulfino-L-alanine <=> Hypotaurine + CO2 (R02466, EC 4.1.1.15). Catalysed by glutamate decarboxylase: gadB.
- Taurine <=> L-Cysteate. L-Cysteate <=> Taurine + CO2 (R01682, EC 4.1.1.15). Catalysed by glutamate decarboxylase: gadB.
- Mercaptopyruvate <=> L-Cysteine. L-Cysteine + 2-Oxoglutarate <=> Mercaptopyruvate + Glutamate (R00896, EC 2.6.1.1). Catalysed by aspartate aminotransferase: Pla8534_21210; aspartate aminotransferase: aspC_1.
- Oxaloacetate <=> Phosphoenolpyruvate. Diphosphate + Oxaloacetate <=> Orthophosphate + Phosphoenolpyruvate + CO2 (R00346, EC 4.1.1.38). Catalysed by phosphoenolpyruvate carboxykinase (diphosphate): Pla8534_59630.
- Phosphoenolpyruvate <=> Pyruvate. Nucleoside triphosphate + Pyruvate <=> NDP + Phosphoenolpyruvate (R02320, EC 2.7.1.40). Catalysed by pyruvate kinase: pyk, ttuE.
- Oxaloacetate <=> L-Aspartate. L-Aspartate + H2O + Oxygen <=> Oxaloacetate + Ammonia + Hydrogen peroxide (R00357, EC 1.4.3.16). Catalysed by L-aspartate oxidase: nadB.
- Oxaloacetate <=> Pyruvate. Oxaloacetate + 2 Sodium cation <=> Pyruvate + CO2 + 2 Sodium cation (R12212, EC 7.2.4.2). Catalysed by carboxybiotin decarboxylase: gcdB (Pla8534_41100).
- Glyoxylate <=> Glycolate. Glycolate + NAD+ <=> Glyoxylate + NADH + H+ (R00717, EC 1.1.1.26). Catalysed by glyoxylate reductase: ghrB_1, ghrB_2.
- 2-Oxoglutarate <=> Succinyl-CoA. 2-Oxoglutarate + CoA + NAD+ <=> Succinyl-CoA + CO2 + NADH + H+ (R08549, EC 1.2.1.105). Catalysed by 2-oxoglutarate dehydrogenase E1 component: sucA; dihydrolipoyl dehydrogenase: lpdA; 2-oxoglutarate dehydrogenase E2 component (dihydrolipoamide succinyltransferase): sucB.
- D-Glutamate <=> D-Glutamine. D-Glutamine + H2O <=> D-Glutamate + Ammonia (R01579, EC 3.5.1.2). Catalysed by phosphoribosylformylglycinamidine synthase subunit PurQ / glutaminase: purQ.
- Succinate semialdehyde <=> 2,4-Dihydroxyhept-2-enedioate. Succinate semialdehyde + Pyruvate <=> 2,4-Dihydroxyhept-2-enedioate (R01647, EC 4.1.2.52). Catalysed by 4-hydroxy-2-oxoheptanedioate aldolase: hpcH_2 (Pla8534_34120), rhmA (Pla8534_45980).
- 2-Methylprop-2-enoyl-CoA <=> (S)-3-Hydroxyisobutyryl-CoA. 2-Methylprop-2-enoyl-CoA + H2O <=> (S)-3-Hydroxyisobutyryl-CoA (R04224, EC 4.2.1.17). Catalysed by 3-hydroxyacyl-CoA dehydrogenase / enoyl-CoA hydratase / 3-hydroxybutyryl-CoA epimerase / enoyl-CoA isomerase: fadB.
- (S)-Methylmalonate semialdehyde <=> Propanoyl-CoA. (S)-Methylmalonate semialdehyde + CoA + NAD+ <=> Propanoyl-CoA + CO2 + NADH + H+ (R00935, EC 1.2.1.27). Catalysed by malonate-semialdehyde dehydrogenase (acetylating) / methylmalonate-semialdehyde dehydrogenase: iolA.
- (S)-Methylmalonate semialdehyde <=> Methylmalonate. (S)-Methylmalonate semialdehyde + NAD+ + H2O <=> Methylmalonate + NADH + H+ (R03869, EC 1.2.1.3). Catalysed by aldehyde dehydrogenase (NAD+): betB.
- D-Phenylalanine <=> Phenylpyruvate. D-Phenylalanine + H2O + Quinone <=> Phenylpyruvate + Ammonia + Hydroquinone (R01374, EC 1.4.5.1). Catalysed by D-amino-acid dehydrogenase: dadA_1 (Pla8534_37830).
- 2-Phenylacetamide <=> Phenylacetic acid. 2-Phenylacetamide + H2O <=> Phenylacetic acid + Ammonia (R02540, EC 3.5.1.4). Catalysed by amidase: aam (Pla8534_16790).
- Itaconate <=> Itaconyl-CoA. ATP + Itaconate + CoA <=> ADP + Orthophosphate + Itaconyl-CoA (R02404, EC 6.2.1.5). Catalysed by succinyl-CoA synthetase alpha subunit: sucD_2; succinyl-CoA synthetase beta subunit: sucC.
- D-Fructose 6-phosphate <=> D-Fructose 1,6-bisphosphate. Diphosphate + D-Fructose 6-phosphate <=> Orthophosphate + D-Fructose 1,6-bisphosphate (R00764, EC 2.7.1.90). Catalysed by ATP-dependent phosphofructokinase / diphosphate-dependent phosphofructokinase: pfkA_1, pfkA1_1, pfkA_2, pfp, pfkA1_2.
- Guanosine 3'-diphosphate 5'-triphosphate <=> Guanosine 3',5'-bis(diphosphate). Guanosine 3'-diphosphate 5'-triphosphate + H2O <=> Guanosine 3',5'-bis(diphosphate) + Orthophosphate (R03409, EC 3.6.1.11, 3.6.1.40). Catalysed by exopolyphosphatase / guanosine-5'-triphosphate,3'-diphosphate pyrophosphatase: ppx (Pla8534_20390).
- GDP <=> GTP. GTP + Pyruvate <=> GDP + Phosphoenolpyruvate (R00430, EC 2.7.1.40). Catalysed by pyruvate kinase: pyk, ttuE.
- GTP <=> 3',5'-Cyclic GMP. GTP <=> 3',5'-Cyclic GMP + Diphosphate (R00434, EC 4.6.1.1). Catalysed by adenylate cyclase: cyaA_2 (Pla8534_29660); adenylate cyclase, class 2: Pla8534_05250.
- Guanine <=> GMP. GMP + Diphosphate <=> Guanine + 5-Phospho-alpha-D-ribose 1-diphosphate (R01229, EC 2.4.2.8). Catalysed by hypoxanthine phosphoribosyltransferase: hpt_1 (Pla8534_40320), hpt_2 (Pla8534_60300).
- Xanthine <=> Xanthosine 5'-phosphate. Xanthosine 5'-phosphate + Diphosphate <=> Xanthine + 5-Phospho-alpha-D-ribose 1-diphosphate (R02142, EC 2.4.2.8). Catalysed by hypoxanthine phosphoribosyltransferase: hpt_1, hpt_2.
- Xanthosine 5'-phosphate <=> Xanthosine. Xanthosine 5'-phosphate + H2O <=> Xanthosine + Orthophosphate (R02719, EC 3.1.3.5). Catalysed by 5'-nucleotidase: yutF; 5'/3'-nucleotidase: surE_1, surE_2.
- Xanthosine <=> Xanthine. Xanthosine + Orthophosphate <=> Xanthine + alpha-D-Ribose 1-phosphate (R02297, EC 2.4.2.1). Catalysed by purine-nucleoside phosphorylase: punA_1, punA_2.
- dGTP <=> dGMP. dGTP + H2O <=> dGMP + Diphosphate (R01855, EC 3.6.1.-). Catalysed by XTP/dITP diphosphohydrolase: Pla8534_64160.
- dGTP <=> Deoxyguanosine. dGTP + H2O <=> Deoxyguanosine + Triphosphate (R01856, EC 3.1.5.1). Catalysed by dGTPase: dgt (Pla8534_45460).
- Deoxyguanosine <=> dGMP. dGMP + H2O <=> Deoxyguanosine + Orthophosphate (R01968, EC 3.1.3.5). Catalysed by 5'-nucleotidase: yutF; 5'/3'-nucleotidase: surE_1, surE_2.
- Deoxyguanosine <=> Guanine. Deoxyguanosine + Orthophosphate <=> Guanine + 2-Deoxy-D-ribose 1-phosphate (R01969, EC 2.4.2.1). Catalysed by purine-nucleoside phosphorylase: punA_1, punA_2.
- Dihydrofolate <=> Folate. Dihydrofolate + NAD+ <=> Folate + NADH + H+ (R02235, EC 1.5.1.3). Catalysed by dihydrofolate reductase: dhfrIII.
- Folate <=> Tetrahydrofolate. Tetrahydrofolate + 2 NAD+ <=> Folate + 2 NADH + 2 H+ (R00937, EC 1.5.1.3). Catalysed by dihydrofolate reductase: dhfrIII.
- Tetrahydrofolate <=> 10-Formyltetrahydrofolate. 10-Formyltetrahydrofolate + H2O <=> Formate + Tetrahydrofolate (R00944, EC 3.5.1.10). Catalysed by formyltetrahydrofolate deformylase: purU (Pla8534_26590).
- Folinic acid <=> 5,10-Methenyltetrahydrofolate. ATP + Folinic acid + H+ <=> ADP + Orthophosphate + 5,10-Methenyltetrahydrofolate (R02301, EC 6.3.3.2). Catalysed by 5-formyltetrahydrofolate cyclo-ligase: Pla8534_61980.
- Tetrahydrofolate <=> 10-Formyltetrahydrofolate. L-Methionyl-tRNA + 10-Formyltetrahydrofolate <=> Tetrahydrofolate + N-Formylmethionyl-tRNA (R03940, EC 2.1.2.9). Catalysed by methionyl-tRNA formyltransferase: fmt (Pla8534_36790).
- Tetrahydrofolate <=> 5,10-Methenyltetrahydrofolate. 5'-Phosphoribosylglycinamide + 5,10-Methenyltetrahydrofolate + H2O <=> 5'-Phosphoribosyl-N-formylglycinamide + Tetrahydrofolate (R04326, EC 2.1.2.2). Catalysed by phosphoribosylglycinamide formyltransferase 1: purN.
- Folate <=> Tetrahydrofolate. Tetrahydrofolate + 2 NADP+ <=> Folate + 2 NADPH + 2 H+ (R00940, EC 1.5.1.3). Catalysed by dihydrofolate reductase: dhfrIII.
- Dihydrofolate <=> Folate. Dihydrofolate + NADP+ <=> Folate + NADPH + H+ (R02236, EC 1.5.1.3). Catalysed by dihydrofolate reductase: dhfrIII.
- L-Methionine <=> Methanethiol. O-Acetyl-L-homoserine + Methanethiol <=> L-Methionine + Acetate (R00651, EC 2.5.1.49). Catalysed by O-acetylhomoserine (thiol)-lyase: mdeA_1 (Pla8534_23600).
- Methanethiol <=> Hydrogen sulfide. Methanethiol + Oxygen + H2O <=> Hydrogen sulfide + Formaldehyde + Hydrogen peroxide (R01851, EC 1.8.3.4). Catalysed by methanethiol oxidase: Pla8534_54700.
- Thiosulfate <=> Sulfite. Thiosulfate + Cyanide ion <=> Sulfite + Thiocyanate (R01931, EC 2.8.1.1). Catalysed by thiosulfate/3-mercaptopyruvate sulfurtransferase: Pla8534_25040; thiosulfate sulfurtransferase: moeZ_1 (Pla8534_04050).
- Adenosine <=> Adenine. Adenosine + Orthophosphate <=> Adenine + alpha-D-Ribose 1-phosphate (R01561, EC 2.4.2.1). Catalysed by purine-nucleoside phosphorylase: punA_1, punA_2.
- AMP <=> Adenine. AMP + Diphosphate <=> Adenine + 5-Phospho-alpha-D-ribose 1-diphosphate (R00190, EC 2.4.2.7). Catalysed by adenine phosphoribosyltransferase: apt (Pla8534_20330).
- P1,P4-Bis(5'-adenosyl)tetraphosphate <=> ATP. P1,P4-Bis(5'-adenosyl)tetraphosphate + H2O <=> ATP + AMP (R00184, EC 3.6.1.17). Catalysed by bis(5'-nucleosidyl)-tetraphosphatase: Pla8534_20440.
- ATP <=> 3',5'-Cyclic AMP. ATP <=> 3',5'-Cyclic AMP + Diphosphate (R00089, EC 4.6.1.1). Catalysed by adenylate cyclase: cyaA_2; adenylate cyclase, class 2: Pla8534_05250.
- 3',5'-Cyclic AMP <=> AMP. 3',5'-Cyclic AMP + H2O <=> AMP (R00191, EC 3.1.4.53). Catalysed by 3',5'-cyclic-AMP phosphodiesterase: cpdA (Pla8534_06750), Pla8534_53560.
- dATP <=> dADP. dATP + Pyruvate <=> dADP + Phosphoenolpyruvate (R01138, EC 2.7.1.40). Catalysed by pyruvate kinase: pyk, ttuE.
- dADP <=> dAMP. ATP + dAMP <=> ADP + dADP (R01547, EC 2.7.4.3). Catalysed by adenylate kinase: adk.
- dAMP <=> Deoxyadenosine. dAMP + H2O <=> Deoxyadenosine + Orthophosphate (R02088, EC 3.1.3.5). Catalysed by 5'-nucleotidase: yutF; 5'/3'-nucleotidase: surE_1, surE_2.
- Deoxyadenosine <=> Adenine. Deoxyadenosine + Orthophosphate <=> Adenine + 2-Deoxy-D-ribose 1-phosphate (R02557, EC 2.4.2.1). Catalysed by purine-nucleoside phosphorylase: punA_1, punA_2.
- Sulfite <=> Sulfate. Sulfite + Oxygen + H2O <=> Sulfate + Hydrogen peroxide (R00533, EC 1.8.3.1). Catalysed by sulfite oxidase: Pla8534_51500.
- Methanethiol <=> Dimethyl sulfide. S-Adenosyl-L-methionine + Methanethiol <=> S-Adenosyl-L-homocysteine + Dimethyl sulfide (R11546, EC 2.1.1.334). Catalysed by methanethiol S-methyltransferase: Pla8534_44360.
- Cob(I)yrinate a,c diamide <=> Adenosyl cobyrinate a,c diamide. Cob(I)yrinate a,c diamide + ATP <=> Adenosyl cobyrinate a,c diamide + Triphosphate (R05220, EC 2.5.1.17). Catalysed by cob(I)alamin adenosyltransferase: yvqK.
- 1-(5'-Phosphoribosyl)-5-amino-4-imidazolecarboxamide <=> 5-Amino-4-imidazolecarboxyamide. 1-(5'-Phosphoribosyl)-5-amino-4-imidazolecarboxamide + Diphosphate <=> 5-Amino-4-imidazolecarboxyamide + 5-Phospho-alpha-D-ribose 1-diphosphate (R04378, EC 2.4.2.7). Catalysed by adenine phosphoribosyltransferase: apt.
- Hypoxanthine <=> Deoxyinosine. Deoxyinosine + Orthophosphate <=> Hypoxanthine + 2-Deoxy-D-ribose 1-phosphate (R02748, EC 2.4.2.1). Catalysed by purine-nucleoside phosphorylase: punA_1, punA_2.
- IMP <=> Hypoxanthine. IMP + Diphosphate <=> Hypoxanthine + 5-Phospho-alpha-D-ribose 1-diphosphate (R01132, EC 2.4.2.8). Catalysed by hypoxanthine phosphoribosyltransferase: hpt_1, hpt_2.
- IMP <=> GMP. IMP + Ammonia + NADP+ <=> GMP + NADPH + H+ (R01134, EC 1.7.1.7). Catalysed by GMP reductase: guaC (Pla8534_07660).
- Dimethylallyl diphosphate <=> tRNA containing 6-isopentenyladenosine. Dimethylallyl diphosphate + tRNA adenine <=> Diphosphate + tRNA containing 6-isopentenyladenosine (R01122, EC 2.5.1.75). Catalysed by tRNA dimethylallyltransferase: miaA (Pla8534_13200).
- 3-Methyl-2-oxobutanoic acid <=> [Dihydrolipoyllysine-residue (2-methylpropanoyl)transferase] S-(2-methylpropanoyl)dihydrolipoyllysine. 3-Methyl-2-oxobutanoic acid + Enzyme N6-(lipoyl)lysine <=> [Dihydrolipoyllysine-residue (2-methylpropanoyl)transferase] S-(2-methylpropanoyl)dihydrolipoyllysine + CO2 (R01701, EC 1.2.4.4). Catalysed by 2-oxoisovalerate dehydrogenase E1 component: bfmBAB.
- 2-Oxobutanoate <=> 2-(alpha-Hydroxypropyl)thiamine diphosphate. 2-Oxobutanoate + Thiamin diphosphate <=> 2-(alpha-Hydroxypropyl)thiamine diphosphate + CO2 (R10996, EC 1.2.4.4). Catalysed by 2-oxoisovalerate dehydrogenase E1 component: bfmBAB.
- 2-(alpha-Hydroxypropyl)thiamine diphosphate <=> Enzyme N6-(S-propyldihydrolipoyl)lysine. 2-(alpha-Hydroxypropyl)thiamine diphosphate + Enzyme N6-(lipoyl)lysine <=> Enzyme N6-(S-propyldihydrolipoyl)lysine + Thiamin diphosphate (R10997, EC 1.2.4.4). Catalysed by 2-oxoisovalerate dehydrogenase E1 component: bfmBAB.
- (S)-3-Methyl-2-oxopentanoic acid <=> [Dihydrolipoyllysine-residue (2-methylpropanoyl)transferase] S-(2-methylbutanoyl)dihydrolipoyllysine. (S)-3-Methyl-2-oxopentanoic acid + Enzyme N6-(lipoyl)lysine <=> [Dihydrolipoyllysine-residue (2-methylpropanoyl)transferase] S-(2-methylbutanoyl)dihydrolipoyllysine + CO2 (R04225, EC 1.2.4.4). Catalysed by 2-oxoisovalerate dehydrogenase E1 component: bfmBAB.
- alpha-D-Glucose <=> D-Fructose (R00878, EC 5.3.1.5). Catalysed by xylose isomerase: xylA (Pla8534_04360).
- D-Fructose <=> D-Fructose 6-phosphate. ATP + D-Fructose <=> ADP + D-Fructose 6-phosphate (R00760, EC 2.7.1.4). Catalysed by fructokinase: frlD (Pla8534_13790).
- D-Fructose 1-phosphate <=> Glycerone phosphate. D-Fructose 1-phosphate <=> Glycerone phosphate + D-Glyceraldehyde (R02568, EC 4.1.2.13). Catalysed by fructose-bisphosphate aldolase, class I: Pla8534_68480; fructose-bisphosphate aldolase, class II: fbaA.
- alpha-D-Glucose <=> beta-D-Glucose (R01602, EC 5.1.3.3). Catalysed by aldose 1-epimerase: galM, mro.
- beta-D-Glucose <=> beta-D-Glucose 6-phosphate. ATP + beta-D-Glucose <=> ADP + beta-D-Glucose 6-phosphate (R01600, EC 2.7.1.2). Catalysed by glucokinase: glcK_1, glcK_2, glkA.
- CTP <=> CMP. CTP + H2O <=> CMP + Diphosphate (R00515, EC 3.6.1.-). Catalysed by nucleoside triphosphate pyrophosphatase: yhdE (Pla8534_11740).
- CMP <=> Cytidine. CMP + H2O <=> Cytidine + Orthophosphate (R00511, EC 3.1.3.5, 3.1.3.-). Catalysed by 5'-nucleotidase: yutF; 5'/3'-nucleotidase: surE_1, surE_2; pyrimidine 5'-nucleotidase: yjjG (Pla8534_45190).
- Uracil <=> Cytosine. Cytosine + H2O <=> Uracil + Ammonia (R00974, EC 3.5.4.1). Catalysed by cytosine/creatinine deaminase: tadA_3 (Pla8534_71710).
- Malonate <=> Malonyl-CoA. ATP + Malonate + CoA <=> AMP + Diphosphate + Malonyl-CoA (R12300, EC 6.2.1.76, 6.2.1.-). Catalysed by malonyl-CoA/methylmalonyl-CoA synthetase: lcfB_3.
- CDP <=> CMP. ATP + CMP <=> ADP + CDP (R00512, EC 2.7.4.25). Catalysed by CMP/dCMP kinase: cmk (Pla8534_05230).
- dCTP <=> dUTP. dCTP + H2O <=> dUTP + Ammonia (R02325, EC 3.5.4.13). Catalysed by dCTP deaminase: dcd (Pla8534_25410).
- dUDP <=> dUMP. ATP + dUMP <=> ADP + dUDP (R02098, EC 2.7.4.9). Catalysed by dTMP kinase: tmk.
- Glutaconyl-1-CoA <=> Crotonoyl-CoA. Glutaconyl-1-CoA <=> Crotonoyl-CoA + CO2 (R03028, EC 1.3.8.6, 7.2.4.5). Catalysed by carboxybiotin decarboxylase: gcdB.
- L-Serine <=> 5,10-Methylenetetrahydromethanopterin. L-Serine + 5,6,7,8-Tetrahydromethanopterin <=> 5,10-Methylenetetrahydromethanopterin + Glycine + H2O (R09099, EC 2.1.2.1). Catalysed by glycine hydroxymethyltransferase: glyA.
- Uroporphyrinogen I <=> Coproporphyrinogen I. Uroporphyrinogen I <=> Coproporphyrinogen I + 4 CO2 (R04972, EC 4.1.1.37). Catalysed by uroporphyrinogen decarboxylase: hemE.
- Protoporphyrin <=> Magnesium protoporphyrin. ATP + Protoporphyrin + Magnesium cation + H2O <=> ADP + Orthophosphate + Magnesium protoporphyrin + 2 H+ (R03877, EC 6.6.1.1). Catalysed by magnesium chelatase subunit I: Pla8534_54320.
- Heme <=> Heme O. Heme + H2O + trans,trans-Farnesyl diphosphate <=> Heme O + Diphosphate (R07411, EC 2.5.1.141). Catalysed by heme o synthase: ctaB (Pla8534_48380).
- Heme O <=> Heme A. Heme O + H2O + 2 Acceptor <=> Heme A + 2 Reduced acceptor (R07412, EC 1.17.99.9). Catalysed by heme a synthase: ctaA (Pla8534_48370).
- Hydroxyproline <=> L-1-Pyrroline-3-hydroxy-5-carboxylate. Hydroxyproline + NAD+ <=> L-1-Pyrroline-3-hydroxy-5-carboxylate + NADH + H+ (R03291, EC 1.5.1.2). Catalysed by pyrroline-5-carboxylate reductase: proC.
- Hydroxyproline <=> L-1-Pyrroline-3-hydroxy-5-carboxylate. Hydroxyproline + NADP+ <=> L-1-Pyrroline-3-hydroxy-5-carboxylate + NADPH + H+ (R03293, EC 1.5.1.2). Catalysed by pyrroline-5-carboxylate reductase: proC.
- alpha-D-Ribose 1-phosphate <=> D-Ribose 5-phosphate (R01057, EC 5.4.2.2). Catalysed by phosphoglucomutase: pgcA.
- UMP <=> UTP. UTP + H2O <=> UMP + Diphosphate (R00662, EC 3.6.1.-). Catalysed by nucleoside triphosphate pyrophosphatase: yhdE.
- UMP <=> Uridine. UMP + H2O <=> Uridine + Orthophosphate (R00963, EC 3.1.3.5, 3.1.3.-). Catalysed by 5'-nucleotidase: yutF; 5'/3'-nucleotidase: surE_1, surE_2; pyrimidine 5'-nucleotidase: yjjG.
- Thiamin diphosphate <=> Thiamin monophosphate. Thiamin diphosphate + H2O <=> Thiamin monophosphate + Orthophosphate (R00615, EC 3.6.1.-). Catalysed by ribosome biogenesis GTPase / thiamine phosphate phosphatase: rsgA.
- Thiamin diphosphate <=> Thiamin triphosphate. Thiamin diphosphate + ADP <=> Thiamin triphosphate + AMP (R11319, EC 2.7.4.3). Catalysed by adenylate kinase: adk.
- Inositol 1-phosphate <=> myo-Inositol. Inositol 1-phosphate + H2O <=> myo-Inositol + Orthophosphate (R01185, EC 3.1.3.25). Catalysed by myo-inositol-1(or 4)-monophosphatase: suhB_1, suhB_2.
- D-Tagaturonate <=> D-Fructuronate (R11624, EC 5.1.2.7). Catalysed by tagaturonate epimerase: Pla8534_35090, Pla8534_48900, Pla8534_66220.
- 2-Polyprenyl-6-methoxy-1,4-benzoquinone <=> 2-Polyprenyl-3-methyl-6-methoxy-1,4-benzoquinone. 2-Polyprenyl-6-methoxy-1,4-benzoquinone + S-Adenosyl-L-methionine <=> 2-Polyprenyl-3-methyl-6-methoxy-1,4-benzoquinone + S-Adenosyl-L-homocysteine (R08774). Catalysed by demethylmenaquinone methyltransferase / 2-methoxy-6-polyprenyl-1,4-benzoquinol methylase: ubiE_3.
- meso-2,6-Diaminoheptanedioate <=> UDP-N-acetylmuramoyl-L-alanyl-gamma-D-glutamyl-meso-2,6-diaminopimelate. ATP + UDP-N-acetylmuramoyl-L-alanyl-D-glutamate + meso-2,6-Diaminoheptanedioate <=> ADP + Orthophosphate + UDP-N-acetylmuramoyl-L-alanyl-gamma-D-glutamyl-meso-2,6-diaminopimelate (R02788, EC 6.3.2.13). Catalysed by UDP-N-acetylmuramoyl-L-alanyl-D-glutamate--2,6-diaminopimelate ligase: Pla8534_12140.
- UDP-N-acetylmuramoyl-L-alanyl-gamma-D-glutamyl-meso-2,6-diaminopimelate <=> UDP-N-acetylmuramoyl-L-alanyl-D-glutamyl-6-carboxy-L-lysyl-D-alanyl-D-alanine. ATP + UDP-N-acetylmuramoyl-L-alanyl-gamma-D-glutamyl-meso-2,6-diaminopimelate + D-Alanyl-D-alanine <=> ADP + Orthophosphate + UDP-N-acetylmuramoyl-L-alanyl-D-glutamyl-6-carboxy-L-lysyl-D-alanyl-D-alanine (R04617, EC 6.3.2.10). Catalysed by UDP-N-acetylmuramoyl-tripeptide--D-alanyl-D-alanine ligase: murF (Pla8534_12130).
- Sucrose <=> D-Glucose + D-Fructose. Sucrose + H2O <=> D-Fructose + D-Glucose (R00801, EC 3.2.1.20). Catalysed by alpha-glucosidase: malL (Pla8534_68350).
- Cellulose <=> Cellodextrin. Cellulose + H2O <=> Cellulose + Cellodextrin (R11307, EC 3.2.1.4). Catalysed by endoglucanase: celA (Pla8534_17820).
- Cellodextrin <=> Cellobiose (R11308, EC 3.2.1.4). Catalysed by endoglucanase: celA.
- D-Glucuronolactone <=> D-Glucarate. D-Glucuronolactone + NAD+ + 2 H2O <=> D-Glucarate + NADH + H+ (R02957, EC 1.2.1.3). Catalysed by aldehyde dehydrogenase (NAD+): betB.
- 2-Dehydro-3-deoxy-L-arabinonate <=> 2,5-Dioxopentanoate. 2-Dehydro-3-deoxy-L-arabinonate <=> 2,5-Dioxopentanoate + H2O (R02278, EC 4.2.1.43). Catalysed by 2-keto-3-deoxy-L-arabinonate dehydratase: araD (Pla8534_61970).
- L-Xylulose <=> L-Xylulose 1-phosphate. ATP + L-Xylulose <=> ADP + L-Xylulose 1-phosphate (R01902, EC 2.7.1.5). Catalysed by rhamnulokinase: rhaB (Pla8534_37220).
- O-Succinyl-L-homoserine <=> 2-Oxobutanoate. O-Succinyl-L-homoserine + H2O <=> 2-Oxobutanoate + Succinate + Ammonia (R00999, EC 2.5.1.48). Catalysed by cystathionine gamma-synthase: mdeA_2.
- O-Succinyl-L-homoserine <=> L-Homocysteine. O-Succinyl-L-homoserine + Hydrogen sulfide <=> L-Homocysteine + Succinate (R01288, EC 2.5.1.48). Catalysed by cystathionine gamma-synthase: mdeA_2.
- Indole-3-acetaldehyde <=> Indole-3-acetate. Indole-3-acetaldehyde + NAD+ + H2O <=> Indole-3-acetate + NADH + H+ (R02678, EC 1.2.1.3). Catalysed by aldehyde dehydrogenase (NAD+): betB.
- (Indol-3-yl)acetamide <=> Indole-3-acetate. (Indol-3-yl)acetamide + H2O <=> Indole-3-acetate + Ammonia (R03096, EC 3.5.1.4). Catalysed by amidase: aam.
- 3-Indoleacetonitrile <=> Indole-3-acetate. 3-Indoleacetonitrile + 2 H2O <=> Indole-3-acetate + Ammonia (R03093, EC 3.5.5.1). Catalysed by nitrilase: Pla8534_53440.
- 3-Hydroxyanthranilate <=> Cinnavalininate. 2 3-Hydroxyanthranilate + 4 Oxygen <=> Cinnavalininate + 2 Superoxide + 2 Hydrogen peroxide + 2 H+ (R02670, EC 1.11.1.6). Catalysed by catalase: katE (Pla8534_47510).
- Nicotinate D-ribonucleotide <=> Nicotinate. Nicotinate D-ribonucleotide + Diphosphate + ADP + Orthophosphate <=> Nicotinate + 5-Phospho-alpha-D-ribose 1-diphosphate + ATP + H2O + H+ (R01724, EC 6.3.4.21). Catalysed by nicotinate phosphoribosyltransferase: pncB2 (Pla8534_13030).
- Nicotinate <=> Nicotinamide. Nicotinamide + H2O <=> Nicotinate + Ammonia (R01268, EC 3.5.1.19). Catalysed by nicotinamidase/pyrazinamidase: Pla8534_20360.
- Nicotinate D-ribonucleotide <=> Nicotinate D-ribonucleoside. Nicotinate D-ribonucleotide + H2O <=> Nicotinate D-ribonucleoside + Orthophosphate (R03346, EC 3.1.3.5). Catalysed by 5'-nucleotidase: yutF; 5'/3'-nucleotidase: surE_1, surE_2.
- Nicotinate D-ribonucleoside <=> Nicotinate. Nicotinate D-ribonucleoside + Orthophosphate <=> Nicotinate + alpha-D-Ribose 1-phosphate + H+ (R02295, EC 2.4.2.1). Catalysed by purine-nucleoside phosphorylase: punA_1, punA_2.
- NAD+ <=> NADP+. ATP + NAD+ <=> ADP + NADP+ (R00104, EC 2.7.1.23). Catalysed by NAD+ kinase: ppnK (Pla8534_42200).
- NAD+ <=> NADP+. NADPH + NAD+ <=> NADP+ + NADH (R00112, EC 1.6.1.1). Catalysed by NAD(P) transhydrogenase: sthA (Pla8534_42060).
- NAD+ <=> Nicotinamide. NAD+ + Histone N6-acetyl-L-lysine + H2O <=> Nicotinamide + Histone-L-lysine + O-Acetyl-ADP-ribose + H+ (R10633, EC 2.3.1.286). Catalysed by NAD-dependent protein deacetylase/lipoamidase: cobB_1 (Pla8534_30710).
- NAD+ <=> Nicotinamide. NAD+ + Protein N6-acetyl-L-lysine + H2O <=> Nicotinamide + Protein lysine + O-Acetyl-ADP-ribose + H+ (R10634, EC 2.3.1.286). Catalysed by NAD-dependent protein deacetylase/lipoamidase: cobB_1.
- NAD+ <=> NADP+. NADPH + NAD+ + H+ <=> NADP+ + NADH + H+ (R13176, EC 7.1.1.1). Catalysed by proton-translocating NAD(P)+ transhydrogenase subunit alpha: pntA (Pla8534_06000), pntAA (Pla8534_06010); proton-translocating NAD(P)+ transhydrogenase subunit beta: pntB (Pla8534_05990).
- dGDP <=> dGTP. dGTP + Pyruvate <=> dGDP + Phosphoenolpyruvate (R01858, EC 2.7.1.40). Catalysed by pyruvate kinase: pyk, ttuE.
- dGDP <=> dGMP. ATP + dGMP <=> ADP + dGDP (R02090, EC 2.7.4.8). Catalysed by guanylate kinase: gmk.
- dCDP <=> dCMP. ATP + dCMP <=> ADP + dCDP (R01665, EC 2.7.4.25). Catalysed by CMP/dCMP kinase: cmk.
- Links Enzyme N6-(lipoyl)lysine + 4-Methyl-2-oxopentanoate and [Dihydrolipoyllysine-residue (2-methylpropanoyl)transferase] S-(3-methylbutanoyl)dihydrolipoyllysine. 4-Methyl-2-oxopentanoate + Enzyme N6-(lipoyl)lysine <=> [Dihydrolipoyllysine-residue (2-methylpropanoyl)transferase] S-(3-methylbutanoyl)dihydrolipoyllysine + CO2 (R01702, EC 1.2.4.4). Catalysed by 2-oxoisovalerate dehydrogenase E1 component: bfmBAB.
- L-Alanine <=> Pyruvate. L-Alanine + NAD+ + H2O <=> Pyruvate + Ammonia + NADH + H+ (R00396, EC 1.4.1.1). Catalysed by alanine dehydrogenase: ald (Pla8534_47960).
- Formylmethanofuran <=> Formate. Formylmethanofuran + H2O <=> Formate + Methanofuran (R08060, EC 1.2.7.12). Catalysed by formylmethanofuran dehydrogenase subunit A: fhcA_1, fhcA_2; formylmethanofuran dehydrogenase subunit B: fhcB; formylmethanofuran dehydrogenase subunit C: fhcC_1, fhcC_2; formylmethanofuran dehydrogenase subunit D: Pla8534_30120.
- 5,10-Methenyltetrahydromethanopterin <=> 5,10-Methylenetetrahydromethanopterin. 5,10-Methylenetetrahydromethanopterin + NADP+ <=> 5,10-Methenyltetrahydromethanopterin + NADPH (R08059, EC 1.5.1.-). Catalysed by methylenetetrahydrofolate/methylenetetrahydromethanopterin dehydrogenase (NADP+): mtdA.
- L-Citrulline <=> L-Arginine. L-Arginine + H2O <=> L-Citrulline + Ammonia (R00552, EC 3.5.3.6). Catalysed by arginine deiminase: arcA (Pla8534_62380).
- 4-Guanidinobutanamide <=> 4-Guanidinobutanoate. 4-Guanidinobutanamide + H2O <=> 4-Guanidinobutanoate + Ammonia (R03180, EC 3.5.1.4). Catalysed by amidase: aam.
- Indole <=> L-Tryptophan. L-Serine + Indole <=> L-Tryptophan + H2O (R00674, EC 4.2.1.20). Catalysed by tryptophan synthase alpha chain: trpA; tryptophan synthase beta chain: trpB.
- D-Gluconic acid <=> D-Glucono-1,5-lactone. D-Glucono-1,5-lactone + H2O <=> D-Gluconic acid (R01519, EC 3.1.1.17). Catalysed by gluconolactonase: gnl_1, gnl_2, gnl_3, gnl_4, gnl_6, gnl_7, gnl_8, gnl_9, gnl_11.
- D-Glucono-1,5-lactone <=> beta-D-Glucose. beta-D-Glucose + NAD+ <=> D-Glucono-1,5-lactone + NADH + H+ (R01520, EC 1.1.1.47). Catalysed by glucose 1-dehydrogenase: gdhI_1 (Pla8534_02520), ycdF_2 (Pla8534_12880), fabG_6 (Pla8534_34130).
- D-Glucono-1,5-lactone <=> beta-D-Glucose. beta-D-Glucose + NADP+ <=> D-Glucono-1,5-lactone + NADPH + H+ (R01521, EC 1.1.1.47). Catalysed by glucose 1-dehydrogenase: gdhI_1, ycdF_2, fabG_6.
- D-Glucono-1,5-lactone <=> D-Glucose. D-Glucose + Ubiquinone <=> D-Glucono-1,5-lactone + Ubiquinol (R06620, EC 1.1.5.2). Catalysed by quinoprotein glucose dehydrogenase: Pla8534_04170, gdhB (Pla8534_24970), Pla8534_31940.
- O-Phospho-L-serine <=> L-Cysteine. O-Phospho-L-serine + Hydrogen sulfide <=> L-Cysteine + Orthophosphate (R07274, EC 2.5.1.47). Catalysed by cysteine synthase: cysK1_1, cysK1_2, cysK.
- dTTP <=> dTMP. dTTP + H2O <=> dTMP + Diphosphate (R11323, EC 3.6.1.-). Catalysed by nucleoside triphosphate pyrophosphatase: yhdE.
- Thymidine <=> dTMP. dTMP + H2O <=> Thymidine + Orthophosphate (R01569, EC 3.1.3.5, 3.1.3.-). Catalysed by 5'-nucleotidase: yutF; 5'/3'-nucleotidase: surE_1, surE_2; pyrimidine 5'-nucleotidase: yjjG.
- 7,8-Diaminononanoate <=> 8-Amino-7-(carboxyamino)nonanoate. 7,8-Diaminononanoate + CO2 <=> 8-Amino-7-(carboxyamino)nonanoate (R12933, EC 6.3.3.3). Catalysed by dethiobiotin synthetase: bioD1.
- 3-Hydroxypimeloyl-CoA <=> 3-Oxopimeloyl-CoA. 3-Hydroxypimeloyl-CoA + NAD+ <=> 3-Oxopimeloyl-CoA + NADH + H+ (R05305, EC 1.1.1.35). Catalysed by 3-hydroxyacyl-CoA dehydrogenase / enoyl-CoA hydratase / 3-hydroxybutyryl-CoA epimerase / enoyl-CoA isomerase: fadB.
- 3-Oxopimeloyl-CoA <=> Glutaryl-CoA. 3-Oxopimeloyl-CoA + CoA <=> Glutaryl-CoA + Acetyl-CoA (R05586, EC 2.3.1.16). Catalysed by acetyl-CoA acyltransferase: fadA.
- Biotin <=> Biotinyl-5'-AMP. ATP + Biotin <=> Diphosphate + Biotinyl-5'-AMP (R01074, EC 6.3.4.15). Catalysed by BirA family transcriptional regulator, biotin operon repressor / biotin---[acetyl-CoA-carboxylase] ligase: birA (Pla8534_56200).
- Biotinyl-5'-AMP <=> Holo-[carboxylase]. Biotinyl-5'-AMP + Apo-[carboxylase] <=> AMP + Holo-[carboxylase] (R05145, EC 6.3.4.15). Catalysed by BirA family transcriptional regulator, biotin operon repressor / biotin---[acetyl-CoA-carboxylase] ligase: birA.
- HCO3- <=> CO2. HCO3- + H+ <=> CO2 + H2O (R10092, EC 4.2.1.1). Catalysed by carbonic anhydrase: Pla8534_01120, mtcA2 (Pla8534_12290), icfA (Pla8534_68180); carbonic anhydrase: cah_1 (Pla8534_18480), cah_2 (Pla8534_40400), cah_3 (Pla8534_65420).
- Maltose <=> D-Glucose. Maltose + H2O <=> 2 D-Glucose (R00028, EC 3.2.1.20). Catalysed by alpha-glucosidase: malL.
- Maltose <=> D-Glucose. Amylose + n D-Glucose <=> n Maltose (R05196, EC 2.4.1.25). Catalysed by 4-alpha-glucanotransferase: malQ; 4-alpha-glucanotransferase: amyA.
- 7,8-Dihydrobiopterin <=> Biopterin. 7,8-Dihydrobiopterin + NADP+ <=> Biopterin + NADPH + H+ (R12644, EC 1.5.1.33). Catalysed by pteridine reductase: fabG_2 (Pla8534_24810).
- Tetrahydrobiopterin <=> Biopterin. Tetrahydrobiopterin + 2 NADP+ <=> Biopterin + 2 NADPH + 2 H+ (R01812, EC 1.5.1.33). Catalysed by pteridine reductase: fabG_2.
- 4a-Hydroxytetrahydrobiopterin <=> Dihydrobiopterin. 4a-Hydroxytetrahydrobiopterin <=> Dihydrobiopterin + H2O (R04734, EC 4.2.1.96). Catalysed by 4a-hydroxytetrahydrobiopterin dehydratase: Pla8534_52040.
- Tetrahydrobiopterin <=> 7,8-Dihydrobiopterin. Tetrahydrobiopterin + NADP+ <=> 7,8-Dihydrobiopterin + NADPH + H+ (R11765, EC 1.5.1.3, 1.5.1.33). Catalysed by dihydrofolate reductase: dhfrIII; pteridine reductase: fabG_2.
- L-2,4-Diaminobutanoate <=> 1,3-Diaminopropane. L-2,4-Diaminobutanoate <=> 1,3-Diaminopropane + CO2 (R07650, EC 4.1.1.86). Catalysed by L-2,4-diaminobutyrate decarboxylase: ddc (Pla8534_29530).
- 3-Dehydrosphinganine <=> Oxidized ceramide. 3-Dehydrosphinganine + Acyl-CoA <=> Oxidized ceramide + CoA (R13552, EC 2.3.1.-). Catalysed by bacterial ceramide synthase: Pla8534_28330.
- Galactosylceramide <=> GM4. Galactosylceramide + N-Acetylneuraminate <=> GM4 + H2O (R04018, EC 3.2.1.18). Catalysed by sialidase-1: nedA_1 (Pla8534_17450), nedA_2 (Pla8534_24390), nedA_3 (Pla8534_29580).
- Galactosylceramide <=> Sulfatide. Sulfatide + H2O <=> Galactosylceramide + Sulfate (R04856, EC 3.1.6.1). Catalysed by arylsulfatase: atsA_4 (Pla8534_01800), atsA_6 (Pla8534_04200), atsA_32 (Pla8534_32970), Pla8534_36280, Pla8534_36380, Pla8534_45490, betC_10 (Pla8534_49740), atsA_44 (Pla8534_52880), atsA_47 (Pla8534_56540), Pla8534_62320, atsA_53 (Pla8534_64410).
- Reduced FMN <=> Prenylated FMNH2. Dimethylallyl phosphate + Reduced FMN <=> Prenylated FMNH2 + Orthophosphate (R11225, EC 2.5.1.129). Catalysed by flavin prenyltransferase: Pla8534_22110.
- 5,6,7,8-Tetrahydromethanopterin + Formaldehyde <=> 5,10-Methylenetetrahydromethanopterin. 5,6,7,8-Tetrahydromethanopterin + Formaldehyde <=> 5,10-Methylenetetrahydromethanopterin + H2O (R08058, EC 4.2.1.147). Catalysed by 5,6,7,8-tetrahydromethanopterin hydro-lyase: fae (Pla8534_42870).
- Molybdoenzyme molybdenum cofactor <=> Guanylyl molybdenum cofactor. Molybdoenzyme molybdenum cofactor + GTP <=> Guanylyl molybdenum cofactor + Diphosphate (R11581, EC 2.7.7.77). Catalysed by molybdenum cofactor guanylyltransferase: Pla8534_34540.
- 5-Oxoproline <=> L-Glutamate. ATP + 5-Oxoproline + 2 H2O <=> ADP + Orthophosphate + L-Glutamate (R00251, EC 3.5.2.9). Catalysed by 5-oxoprolinase (ATP-hydrolysing): apc3 (Pla8534_39300).
- Propanoate <=> Propanoyl-CoA. ATP + Propanoate + CoA <=> AMP + Diphosphate + Propanoyl-CoA (R00925, EC 6.2.1.1). Catalysed by acetyl-CoA synthetase: acsA.
- Propanoate <=> Propanoyl phosphate. ATP + Propanoate <=> ADP + Propanoyl phosphate (R01353, EC 2.7.2.1). Catalysed by acetate kinase: ackA, pduW.
- D-Tagatose 6-phosphate <=> D-Tagatose 1,6-bisphosphate. D-Tagatose 6-phosphate + ATP <=> D-Tagatose 1,6-bisphosphate + ADP (R03236, EC 2.7.1.11). Catalysed by 6-phosphofructokinase 1: pfkA_3; ATP-dependent phosphofructokinase / diphosphate-dependent phosphofructokinase: pfkA_1, pfkA1_1, pfkA_2, pfp, pfkA1_2.
- D-Tagatose 6-phosphate <=> D-Tagatose 1,6-bisphosphate. CTP + D-Tagatose 6-phosphate <=> CDP + D-Tagatose 1,6-bisphosphate (R03237, EC 2.7.1.11). Catalysed by 6-phosphofructokinase 1: pfkA_3.
